cholesterol degradation to androstenedione I (cholesterol oxidase) in Serinicoccus marinus
Subsystem of Serinicoccus-marinus (paromita98/RECONSTRUCTION-OF-GENOME-SCALE-METABOLIC-MODEL), a genome-scale metabolic model of Serinicoccus marinus. It holds 38 reactions and 4 genes.

1. Succinyl-CoA:acetyl-CoA C-acyltransferase (rxn00598_c0), EC 2.3.1.9, 2.3.1.16
   CoA + 3-Oxoadipyl-CoA => Acetyl-CoA + Succinyl-CoA  (cytosol)
   Genes: NZ_CP043808_1_2551709_2550459 or NZ_CP043808_1_568861_567644
   KEGG R00829; MetaNetX MNXR94967

2. acetyl-CoA:propanoyl-CoA 2-C-acetyltransferase (rxn00676_c0), EC 2.3.1.9, 2.3.1.16
   Acetyl-CoA + Propionyl-CoA <=> CoA + 2-Methylacetoacetyl-CoA  (cytosol)
   Genes: NZ_CP043808_1_2551709_2550459 or NZ_CP043808_1_568861_567644
   KEGG R00927; MetaNetX MNXR95195

3. butanoyl-CoA:acetyl-CoA C-butanoyltransferase (rxn00874_c0), EC 2.3.1.9, 2.3.1.16
   Acetyl-CoA + Butyryl-CoA <=> CoA + 3-Oxohexanoyl-CoA  (cytosol)
   Genes: NZ_CP043808_1_2551709_2550459 or NZ_CP043808_1_568861_567644
   KEGG R01177; MetaNetX MNXR95196

4. (S)-Hydroxyhexanoyl-CoA:NAD+ oxidoreductase (rxn03249_c0), EC 1.1.1.211
   NAD + (S)-Hydroxyhexanoyl-CoA <=> H+ + NADH + 3-Oxohexanoyl-CoA  (cytosol)
   Genes: NZ_CP043808_1_235633_234791 or NZ_CP043808_1_659720_661366
   KEGG R04748; MetaNetX MNXR100543

5. Octanoyl-CoA:acetyl-CoA C-acyltransferase (rxn02680_c0), EC 2.3.1.9, 2.3.1.16
   Acetyl-CoA + Octanoyl-CoA <=> CoA + 3-Oxodecanoyl-CoA  (cytosol)
   Genes: NZ_CP043808_1_2551709_2550459 or NZ_CP043808_1_568861_567644
   KEGG R03778; MetaNetX MNXR95198

6. (S)-Hydroxydecanoyl-CoA:NAD+ oxidoreductase (rxn03244_c0), EC 1.1.1.211
   NAD + (S)-Hydroxydecanoyl-CoA <=> H+ + NADH + 3-Oxodecanoyl-CoA  (cytosol)
   Genes: NZ_CP043808_1_235633_234791 or NZ_CP043808_1_659720_661366
   KEGG R04743; MetaNetX MNXR100545

7. myristoyl-CoA:acetylCoA C-myristoyltransferase (rxn02804_c0), EC 2.3.1.9, 2.3.1.16
   Acetyl-CoA + Myristoyl-CoA <=> CoA + 3-Oxopalmitoyl-CoA  (cytosol)
   Genes: NZ_CP043808_1_2551709_2550459 or NZ_CP043808_1_568861_567644
   KEGG R03991; MetaNetX MNXR95203

8. (S)-3-Hydroxyhexadecanoyl-CoA:NAD+ oxidoreductase (rxn03239_c0), EC 1.1.1.211
   NAD + (S)-3-Hydroxyhexadecanoyl-CoA <=> H+ + NADH + 3-Oxopalmitoyl-CoA  (cytosol)
   Genes: NZ_CP043808_1_235633_234791 or NZ_CP043808_1_659720_661366
   KEGG R04737; MetaNetX MNXR100548

9. Decanoyl-CoA:acetyl-CoA C-acyltransferase (rxn03243_c0), EC 2.3.1.9, 2.3.1.16
   Acetyl-CoA + Decanoyl-CoA <=> CoA + 3-Oxododecanoyl-CoA  (cytosol)
   Genes: NZ_CP043808_1_2551709_2550459 or NZ_CP043808_1_568861_567644
   KEGG R04742; MetaNetX MNXR95200

10. (S)-3-Hydroxydodecanoyl-CoA:NAD+ oxidoreductase (rxn03242_c0), EC 1.1.1.211
   NAD + (S)-3-Hydroxydodecanoyl-CoA <=> H+ + NADH + 3-Oxododecanoyl-CoA  (cytosol)
   Genes: NZ_CP043808_1_235633_234791 or NZ_CP043808_1_659720_661366
   KEGG R04741; MetaNetX MNXR100546

11. Hexanoyl-CoA:acetyl-CoA C-acyltransferase (rxn03248_c0), EC 2.3.1.9, 2.3.1.16
   Acetyl-CoA + Hexanoyl-CoA <=> CoA + 3-Oxooctanoyl-CoA  (cytosol)
   Genes: NZ_CP043808_1_2551709_2550459 or NZ_CP043808_1_568861_567644
   KEGG R04747; MetaNetX MNXR109092

12. (S)-Hydroxyoctanoyl-CoA:NAD+ oxidoreductase (rxn03246_c0), EC 1.1.1.211
   NAD + (S)-Hydroxyoctanoyl-CoA <=> H+ + NADH + 3-Oxooctanoyl-CoA  (cytosol)
   Genes: NZ_CP043808_1_235633_234791 or NZ_CP043808_1_659720_661366
   KEGG R04745; MetaNetX MNXR100544

13. rxn03796 (rxn03796_c0), EC 2.3.1.9, 2.3.1.16
   CoA + Benzoyl acetyl-CoA <=> H+ + Acetyl-CoA + Benzoyl-CoA  (cytosol)
   Genes: NZ_CP043808_1_2551709_2550459 or NZ_CP043808_1_568861_567644
   KEGG R05506; MetaNetX MNXR109642

14. Acyl-CoA:acetyl-CoA C-acyltransferase (rxn05831_c0), EC 2.3.1.9, 2.3.1.16
   Acetyl-CoA + Acyl-CoA <=> CoA + 3-Oxoacyl-CoA  (cytosol)
   Genes: NZ_CP043808_1_2551709_2550459 or NZ_CP043808_1_568861_567644
   KEGG R00391; MetaNetX MNXR100928

15. (3S)-3-Hydroxyacyl-CoA:NAD+ oxidoreductase (rxn06037_c0), EC 1.1.1.211
   NAD + (S)-3-Hydroxyacyl-CoA <=> H+ + NADH + 3-Oxoacyl-CoA  (cytosol)
   Genes: NZ_CP043808_1_235633_234791 or NZ_CP043808_1_659720_661366
   KEGG R01778; MetaNetX MNXR100551

16. Lauroyl-CoA:acetyl-CoA C-acyltransferase (rxn06510_c0), EC 2.3.1.9, 2.3.1.16
   Acetyl-CoA + Lauroyl-CoA <=> CoA + 3-Oxotetradecanoyl-CoA  (cytosol)
   Genes: NZ_CP043808_1_2551709_2550459 or NZ_CP043808_1_568861_567644
   KEGG R03858; MetaNetX MNXR95201

17. (S)-3-Hydroxytetradecanoyl-CoA:NAD+ oxidoreductase (rxn06777_c0), EC 1.1.1.211
   H+ + NADH + 3-Oxotetradecanoyl-CoA => NAD + (S)-3-Hydroxytetradecanoyl-CoA  (cytosol)
   Genes: NZ_CP043808_1_235633_234791 or NZ_CP043808_1_659720_661366
   KEGG R04739; MetaNetX MNXR100547

18. rxn07681 (rxn07681_c0), EC 2.3.1.9, 2.3.1.16
   Acetyl-CoA + OPC6-CoA <=> CoA + 3-Oxo-OPC8-CoA  (cytosol)
   Genes: NZ_CP043808_1_2551709_2550459 or NZ_CP043808_1_568861_567644
   KEGG R07891; MetaNetX MNXR111474

19. rxn07680 (rxn07680_c0), EC 1.1.1.211
   NAD + 3-Hydroxy-OPC8-CoA <=> H+ + NADH + 3-Oxo-OPC8-CoA  (cytosol)
   Genes: NZ_CP043808_1_235633_234791 or NZ_CP043808_1_659720_661366
   KEGG R07890; MetaNetX MNXR111473

20. rxn07685 (rxn07685_c0), EC 2.3.1.9, 2.3.1.16
   Acetyl-CoA + OPC4-CoA <=> CoA + 3-Oxo-OPC6-CoA  (cytosol)
   Genes: NZ_CP043808_1_2551709_2550459 or NZ_CP043808_1_568861_567644
   KEGG R07895; MetaNetX MNXR111478

21. rxn07684 (rxn07684_c0), EC 1.1.1.211
   NAD + 3-Hydroxy-OPC6-CoA <=> H+ + NADH + 3-Oxo-OPC6-CoA  (cytosol)
   Genes: NZ_CP043808_1_235633_234791 or NZ_CP043808_1_659720_661366
   KEGG R07894; MetaNetX MNXR111477

22. rxn07689 (rxn07689_c0), EC 2.3.1.9, 2.3.1.16
   Acetyl-CoA + (+)-7-Isojasmonic acid CoA <=> CoA + 3-Oxo-OPC4-CoA  (cytosol)
   Genes: NZ_CP043808_1_2551709_2550459 or NZ_CP043808_1_568861_567644
   KEGG R07899; MetaNetX MNXR111482

23. rxn07688 (rxn07688_c0), EC 1.1.1.211
   NAD + 3-Hydroxy-OPC4-CoA <=> H+ + NADH + 3-Oxo-OPC4-CoA  (cytosol)
   Genes: NZ_CP043808_1_235633_234791 or NZ_CP043808_1_659720_661366
   KEGG R07898; MetaNetX MNXR111481

24. rxn07727 (rxn07727_c0), EC 2.3.1.9, 2.3.1.16
   Acetyl-CoA + (4Z,7Z,10Z,13Z,16Z,19Z)-Docosahexaenoyl-CoA <=> CoA + (6Z,9Z,12Z,15Z,18Z,21Z)-3-Oxotetracosahexa-6,9,12,15,18,21-enoyl-CoA  (cytosol)
   Genes: NZ_CP043808_1_2551709_2550459 or NZ_CP043808_1_568861_567644
   KEGG R07937; MetaNetX MNXR111520

25. rxn07743 (rxn07743_c0), EC 2.3.1.9, 2.3.1.16
   Acetyl-CoA + (4Z,7Z,10Z,13Z,16Z)-Docosapentaenoyl-CoA <=> CoA + (6Z,9Z,12Z,15Z,18Z)-3-Oxotetracosapenta-6,9,12,15,18-enoyl-CoA  (cytosol)
   Genes: NZ_CP043808_1_2551709_2550459 or NZ_CP043808_1_568861_567644
   KEGG R07953; MetaNetX MNXR111536

26. 7-methyl-3-oxo-6-octenoyl-CoA:acetyl-CoA C-acyltransferase (rxn07880_c0), EC 2.3.1.9, 2.3.1.16
   CoA + 7-Methyl-3-oxo-6-octenoyl-CoA <=> Acetyl-CoA + 5-Methylhex-4-enoyl-CoA  (cytosol)
   Genes: NZ_CP043808_1_2551709_2550459 or NZ_CP043808_1_568861_567644
   KEGG R08091; MetaNetX MNXR111670

27. 3-methylcrotonyl-CoA:acetyl-CoA C-acyltransferase (rxn07884_c0), EC 2.3.1.9, 2.3.1.16
   CoA + 5-Methyl-3-oxo-4-hexenoyl-CoA <=> H+ + Acetyl-CoA + Dimethylacryloyl-CoA  (cytosol)
   Genes: NZ_CP043808_1_2551709_2550459 or NZ_CP043808_1_568861_567644
   KEGG R08095; MetaNetX MNXR111674

28. (S)-3-Hydroxybutanoyl-CoA:NAD+ oxidoreductase (rxn01451_c0), EC 1.1.1.35
   NAD + (S)-3-Hydroxybutyryl-CoA <=> H+ + NADH + Acetoacetyl-CoA  (cytosol)
   Genes: NZ_CP043808_1_235633_234791 or NZ_CP043808_1_659720_661366
   KEGG R01975; MetaNetX MNXR100541

29. 3alpha,7alpha,24-trihydroxy-5beta-cholestanoyl-CoA:NAD+ oxidoreductase (rxn03287_c0), EC 1.1.1.35
   NAD + 3alpha,7alpha,24-Trihydroxy-5beta-cholestanoyl-CoA <=> H+ + NADH + 3alpha,7alpha-Dihydroxy-5beta-24-oxocholestanoyl-CoA  (cytosol)
   Genes: NZ_CP043808_1_235633_234791 or NZ_CP043808_1_659720_661366
   KEGG R04810; MetaNetX MNXR109134

30. acetyl-CoA C-acyltransferase, putative / 3-ketoacyl-CoA thiolase, putative (rxn03288_c0), EC 2.3.1.9, 2.3.1.16
   CoA + 3alpha,7alpha-Dihydroxy-5beta-24-oxocholestanoyl-CoA => Propionyl-CoA + Chenodeoxyglycocholoyl-CoA  (cytosol)
   Genes: NZ_CP043808_1_2551709_2550459 or NZ_CP043808_1_568861_567644

31. 3alpha,7alpha,12alpha,24-tetrahydroxy-5beta-cholestanoyl-CoA:NAD+ oxidoreductase (rxn03289_c0), EC 1.1.1.35
   NAD + 3alpha,7alpha,12alpha,24-Tetrahydroxy-5beta-cholestanoyl-CoA <=> H+ + NADH + 3alpha,7alpha,12alpha-Trihydroxy-5beta-24-oxocholestanoyl-CoA  (cytosol)
   Genes: NZ_CP043808_1_235633_234791 or NZ_CP043808_1_659720_661366
   KEGG R04812; MetaNetX MNXR109136

32. 3alpha,7alpha,12alpha,24-tetrahydroxy-5beta-cholestanoyl-CoA:NAD+ oxidoreductase (rxn15495_c0), EC 1.1.1.35
   NAD + (24R,25R)-3alpha,7alpha,12alpha,24-Tetrahydroxy-5beta-cholestan-26- oyl-CoA <=> H+ + NADH + 3alpha,7alpha,12alpha-Trihydroxy-5beta-24-oxocholestanoyl-CoA  (cytosol)
   Genes: NZ_CP043808_1_235633_234791 or NZ_CP043808_1_659720_661366

33. (3S)-3-Hydroxyacyl-CoA:NAD+ oxidoreductase (rxn03860_c0), EC 1.1.1.35
   NAD + (Hydroxymethylphenyl)succinyl-CoA <=> H+ + NADH + Benzoylsuccinyl-CoA  (cytosol)
   Genes: NZ_CP043808_1_235633_234791 or NZ_CP043808_1_659720_661366
   KEGG R05575; MetaNetX MNXR109693

34. (S)-3-hydroxyacyl-CoA:NAD+ oxidoreductase (rxn04750_c0), EC 1.1.1.35
   H+ + NADH + 3-Oxoadipyl-CoA => NAD + (3S)-3-Hydroxyadipyl-CoA  (cytosol)
   Genes: NZ_CP043808_1_235633_234791 or NZ_CP043808_1_659720_661366
   KEGG R06941; MetaNetX MNXR100555

35. 3-hydroxy-5-methylhex-4-enoyl-CoA:NAD+ oxidoreductase (rxn07883_c0), EC 1.1.1.35
   NAD + 3-Hydroxy-5-methylhex-4-enoyl-CoA <=> H+ + NADH + 5-Methyl-3-oxo-4-hexenoyl-CoA  (cytosol)
   Genes: NZ_CP043808_1_235633_234791 or NZ_CP043808_1_659720_661366
   KEGG R08094; MetaNetX MNXR111673

36. 3-hydroxyacyl-CoA dehydrogenase (3-oxooctadecanoyl-CoA) (rxn08700_c0), EC 1.1.1.35
   NAD + (S)-3-Hydroxyoctadecanoyl-CoA => H+ + NADH + 3-Oxostearoyl-CoA  (cytosol)
   Genes: NZ_CP043808_1_235633_234791 or NZ_CP043808_1_659720_661366

37. 3-ketoacyl-CoA thiolase (rxn08767_c0), EC 2.3.1.9, 2.3.1.16
   CoA + 3-Oxostearoyl-CoA => H+ + Acetyl-CoA + Palmitoyl-CoA  (cytosol)
   Genes: NZ_CP043808_1_2551709_2550459 or NZ_CP043808_1_568861_567644

38. 3-Hydroxy-2-methylpropanoate:NAD+ oxidoreductase (rxn15510_c0), EC 1.1.1.35
   NAD + (2R)-3-hydroxy-2-methylpropanoate <=> H+ + NADH + (2S)-2-methyl-3-oxopropanoate  (cytosol)
   Genes: NZ_CP043808_1_235633_234791 or NZ_CP043808_1_659720_661366